De Novo Triacylglycerol Biosynthesis TG(a-25:0/a-25:0/13:0) (SMP0110844, PW111887)

Organism: Bos taurus
Category: Metabolic
Propagated by homology from PW040134

Description:
A triglyceride (TG, triacylglycerol, TAG, or triacylglyceride) is an ester derived from glycerol and three fatty acids. Triglycerides are the main constituents of body fat in humans and other animals, as well as vegetable fat. They are also present in the blood to enable the bidirectional transference of adipose fat and blood glucose from the liver, and are a major component of human skin oils (Wikipedia). De novo biosynthesis of triglycerides is also known as the phosphatidic acid pathway, and it is mainly associated with the liver and adipose tissue. All membrane-localized enzymes are coloured dark green in the image. First, dihydroxyacetone phosphate (or glycerone phosphate) from glycolysis is used by the cytosolic enzyme glycerol-3-phosphate dehydrogenase [NAD(+)] to synthesize sn-glycerol 3-phosphate. Second, the mitochondrial outer membrane enzyme glycerol-3-phosphate acyltransferase esterifies an acyl-group to the sn-1 position of sn-glycerol 3-phosphate to form 1-acyl-sn-glycerol 3-phosphate (lysophosphatidic acid or LPA). The next three steps are localized to the endoplasmic reticulum membrane. The enzyme 1-acyl-sn-glycerol-3-phosphate acyltransferase converts LPA into phosphatidic acid (1,2-diacyl-sn-glycerol 3-phosphate) by esterifying an acyl-group to the sn-2 position of the glycerol backbone. Next, magnesium-dependent phosphatidate phosphatase catalyzes the conversion of phosphatidic acid into diacylglycerol. Last, the enzyme diacylglycerol O-acyltransferase synthesizes triacylglycerol from diacylglycerol and a fatty acyl-CoA.

Reactions and transport:
1. NADH + Dihydroxyacetone phosphate + Hydrogen Ion => NAD + Glycerol 3-phosphate; catalyst: Glycerol-3-phosphate dehydrogenase [NAD(+)], cytoplasmic (GPD1)
2. Anteisopentacosanoyl-CoA + Glycerol 3-phosphate => Coenzyme A + LPA(a-25:0/0:0); catalyst: Dihydroxyacetone phosphate acyltransferase (GNPAT)
3. Transport: LPA(a-25:0/0:0) [Mitochondrial Outer Membrane] => LPA(a-25:0/0:0) [Endoplasmic Reticulum Membrane]
4. LPA(a-25:0/0:0) + Anteisopentacosanoyl-CoA => Coenzyme A + PA(a-25:0/a-25:0); catalyst: 1-acyl-sn-glycerol-3-phosphate acyltransferase alpha (AGPAT1)
5. Water + PA(a-25:0/a-25:0) => DG(a-25:0/a-25:0/0:0) + Phosphate; catalyst: Lipin 1 (LPIN1)
6. DG(a-25:0/a-25:0/0:0) + Tridecanoyl-CoA => Coenzyme A + TG(a-25:0/a-25:0/13:0); catalyst: Diacylglycerol O-acyltransferase 1 (DGAT1)

Linked pathways:
Glycolysis via Dihydroxyacetone phosphate

Proteins:
Glycerol-3-phosphate dehydrogenase [NAD(+)], cytoplasmic (GPD1, Q5EA88); Dihydroxyacetone phosphate acyltransferase (GNPAT, A4IF87); Lipin 1 (LPIN1, E1BPE8); Diacylglycerol O-acyltransferase 1 (DGAT1, Q8MK44); 1-acyl-sn-glycerol-3-phosphate acyltransferase alpha (AGPAT1, Q95JH2)

Metabolites:
Anteisopentacosanoyl-CoA; Coenzyme A; DG(a-25:0/a-25:0/0:0); Dihydroxyacetone phosphate; Glycerol 3-phosphate; Hydrogen Ion; LPA(a-25:0/0:0); NAD; NADH; PA(a-25:0/a-25:0); Phosphate; TG(a-25:0/a-25:0/13:0); Tridecanoyl-CoA; Water

References:
PMID 8944226